Pathway: Nucleotide metabolism - Paenibacillus mucilaginosus K02
KEGG pathway pmw01232
Organism: Paenibacillus mucilaginosus K02 (Prokaryotes > Bacteria > Bacilli > Paenibacillus)
Derived from the reference map by orthology, which does not show that the pathway is active here.
Class: Pathway map

## Deoxyribonucleotide biosynthesis, ADP/GDP/CDP/UDP => dATP/dGTP/dCTP/dUTP (module M00053, complete in this genome)
1) ADP => dADP. dADP + Thioredoxin disulfide + H2O <=> Thioredoxin + ADP (R02017, EC 1.17.4.1). Catalysed by ribonucleoside-diphosphate reductase alpha chain: B2K_10095, B2K_32670; ribonucleoside-diphosphate reductase beta chain: B2K_32675.
2) dADP <=> dATP. ATP + dADP <=> ADP + dATP (R01137, EC 2.7.4.6). Catalysed by nucleoside-diphosphate kinase: B2K_14310, B2K_15350.
3) New starting compound: GDP => dGDP. dGDP + Thioredoxin disulfide + H2O <=> GDP + Thioredoxin (R02019, EC 1.17.4.1). Catalysed by ribonucleoside-diphosphate reductase alpha chain: B2K_10095, B2K_32670; ribonucleoside-diphosphate reductase beta chain: B2K_32675.
4) dGDP <=> dGTP. ATP + dGDP <=> ADP + dGTP (R01857, EC 2.7.4.6). Catalysed by nucleoside-diphosphate kinase: B2K_14310, B2K_15350.
5) New starting compound: CDP => dCDP. dCDP + Thioredoxin disulfide + H2O <=> Thioredoxin + CDP (R02024, EC 1.17.4.1). Catalysed by ribonucleoside-diphosphate reductase alpha chain: B2K_10095, B2K_32670; ribonucleoside-diphosphate reductase beta chain: B2K_32675.
6) dCDP <=> dCTP. ATP + dCDP <=> ADP + dCTP (R02326, EC 2.7.4.6). Catalysed by nucleoside-diphosphate kinase: B2K_14310, B2K_15350.
7) New starting compound: UDP <=> dUDP. dUDP + Thioredoxin disulfide + H2O <=> Thioredoxin + UDP (R02018, EC 1.17.4.1). Catalysed by ribonucleoside-diphosphate reductase alpha chain: B2K_10095, B2K_32670; ribonucleoside-diphosphate reductase beta chain: B2K_32675.
8) dUDP <=> dUTP. ATP + dUDP <=> ADP + dUTP (R02331, EC 2.7.4.6). Catalysed by nucleoside-diphosphate kinase: B2K_14310, B2K_15350.

## Pyrimidine deoxyribonucleotide biosynthesis, UDP => dTTP (module M00938, complete in this genome)
1) UDP <=> dUDP. Reaction R02018 (B2K_10095, B2K_32670, B2K_32675), as in step 7 of module M00053.
2) dUDP <=> dUTP. Reaction R02331 (B2K_14310, B2K_15350), as in step 8 of module M00053.
3) dUTP => dUMP. dUTP + H2O <=> dUMP + Diphosphate (R02100, EC 3.6.1.23). Catalysed by dUTP diphosphatase: B2K_26425.
4) dUMP => dTMP. dUMP + 5,10-Methylenetetrahydrofolate <=> Dihydrofolate + dTMP (R02101, EC 2.1.1.45). Catalysed by thymidylate synthase: B2K_04315.
5) dTMP => dTDP. ATP + dTMP <=> ADP + dTDP (R02094, EC 2.7.4.9). Catalysed by dTMP kinase: B2K_36140.
6) dTDP <=> dTTP. ATP + dTDP <=> ADP + dTTP (R02093, EC 2.7.4.6). Catalysed by nucleoside-diphosphate kinase: B2K_14310, B2K_15350.

## Guanine ribonucleotide biosynthesis, IMP => GDP,GTP (module M00050, complete in this genome)
1) IMP => Xanthosine 5'-phosphate. IMP + NAD+ + H2O <=> Xanthosine 5'-phosphate + NADH + H+ (R01130, EC 1.1.1.205). Catalysed by IMP dehydrogenase: B2K_00045.
2) Xanthosine 5'-phosphate => GMP. ATP + Xanthosine 5'-phosphate + Ammonia <=> AMP + Diphosphate + GMP (R01230, EC 6.3.5.2). Catalysed by GMP synthase (glutamine-hydrolysing): B2K_02670. Alternatively: ATP + Xanthosine 5'-phosphate + L-Glutamine + H2O <=> AMP + Diphosphate + GMP + L-Glutamate (R01231, EC 6.3.5.2). Catalysed by GMP synthase (glutamine-hydrolysing): B2K_02670.
3) GMP <=> GDP. ATP + GMP <=> ADP + GDP (R00332, EC 2.7.4.8). Catalysed by guanylate kinase: B2K_02200, B2K_27155.
4) GDP <=> GTP. ATP + GDP <=> ADP + GTP (R00330, EC 2.7.4.6). Catalysed by nucleoside-diphosphate kinase: B2K_14310, B2K_15350.

## Pyrimidine ribonucleotide biosynthesis, UMP => UDP/UTP,CDP/CTP (module M00052, complete in this genome)
1) UMP <=> UDP. ATP + UMP <=> ADP + UDP (R00158, EC 2.7.4.22). Catalysed by uridylate kinase: pyrH (B2K_26530).
2) UDP <=> UTP. ATP + UDP <=> ADP + UTP (R00156, EC 2.7.4.6). Catalysed by nucleoside-diphosphate kinase: B2K_14310, B2K_15350.
3) UTP => CTP. ATP + UTP + Ammonia <=> ADP + Orthophosphate + CTP (R00571, EC 6.3.4.2). Catalysed by CTP synthase: pyrG (B2K_36230). Alternatively: ATP + UTP + L-Glutamine + H2O <=> ADP + Orthophosphate + CTP + L-Glutamate (R00573, EC 6.3.4.2). Catalysed by CTP synthase: pyrG.
4) CTP <=> CDP. ATP + CDP <=> ADP + CTP (R00570, EC 2.7.4.6). Catalysed by nucleoside-diphosphate kinase: B2K_14310, B2K_15350.

## Adenine ribonucleotide degradation, AMP => Urate (module M00958, complete in this genome)
1) AMP => IMP. Reaction R00181. No gene is listed for this step.
2) IMP => Inosine. IMP + H2O <=> Inosine + Orthophosphate (R01126, EC 3.1.3.5). Catalysed by 5'-nucleotidase: B2K_07505; 2',3'-cyclic-nucleotide 2'-phosphodiesterase / 3'-nucleotidase / 5'-nucleotidase: B2K_30200; 5'-nucleotidase / UDP-sugar diphosphatase: B2K_34995.
3) From the substrate of step 1: AMP => Adenosine. AMP + H2O <=> Adenosine + Orthophosphate (R00183, EC 3.1.3.5). Catalysed by 5'-nucleotidase: B2K_07505; 2',3'-cyclic-nucleotide 2'-phosphodiesterase / 3'-nucleotidase / 5'-nucleotidase: B2K_30200; 5'-nucleotidase / UDP-sugar diphosphatase: B2K_34995.
4) Adenosine => Inosine. Adenosine + H2O <=> Inosine + Ammonia (R01560, EC 3.5.4.4). Catalysed by purine-nucleoside/S-methyl-5'-thioadenosine phosphorylase / adenosine deaminase: B2K_28005.
5) Inosine <=> Hypoxanthine. Inosine + Orthophosphate <=> Hypoxanthine + alpha-D-Ribose 1-phosphate (R01863, EC 2.4.2.1). Catalysed by purine-nucleoside phosphorylase: B2K_14975, B2K_14980; purine-nucleoside phosphorylase: deoD (B2K_24335); purine-nucleoside/S-methyl-5'-thioadenosine phosphorylase / adenosine deaminase: B2K_28005; purine/pyrimidine-nucleoside phosphorylase: B2K_02990.
6) Hypoxanthine => Xanthine. Hypoxanthine + NAD+ + H2O <=> Xanthine + NADH + H+ (R01768, EC 1.17.1.4). Catalysed by xanthine dehydrogenase molybdenum-binding subunit: B2K_17810; xanthine dehydrogenase FAD-binding subunit: B2K_17805; xanthine dehydrogenase iron-sulfur-binding subunit: B2K_17815.
7) Xanthine => Urate. Xanthine + NAD+ + H2O <=> Urate + NADH + H+ (R02103, EC 1.17.1.4). Catalysed by xanthine dehydrogenase molybdenum-binding subunit: B2K_17810; xanthine dehydrogenase FAD-binding subunit: B2K_17805; xanthine dehydrogenase iron-sulfur-binding subunit: B2K_17815.

## Adenine ribonucleotide biosynthesis, IMP => ADP,ATP (module M00049, complete in this genome)
1) IMP => N6-(1,2-Dicarboxyethyl)-AMP. GTP + IMP + L-Aspartate <=> GDP + Orthophosphate + N6-(1,2-Dicarboxyethyl)-AMP (R01135, EC 6.3.4.4). Catalysed by adenylosuccinate synthase: B2K_16800, B2K_37620.
2) N6-(1,2-Dicarboxyethyl)-AMP => AMP. N6-(1,2-Dicarboxyethyl)-AMP <=> Fumarate + AMP (R01083, EC 4.3.2.2). Catalysed by adenylosuccinate lyase: B2K_34760.
3) AMP <=> ADP. ATP + AMP <=> 2 ADP (R00127, EC 2.7.4.3). Catalysed by adenylate kinase: B2K_35555.
4) ADP <=> ATP. ATP + NDP <=> ADP + Nucleoside triphosphate (R00331, EC 2.7.4.6). Catalysed by nucleoside-diphosphate kinase: B2K_14310, B2K_15350.

## Guanine ribonucleotide degradation, GMP => Urate (module M00959, partly present)
1) GMP => Guanosine. GMP + H2O <=> Guanosine + Orthophosphate (R01227, EC 3.1.3.5). Catalysed by 5'-nucleotidase: B2K_07505; 2',3'-cyclic-nucleotide 2'-phosphodiesterase / 3'-nucleotidase / 5'-nucleotidase: B2K_30200; 5'-nucleotidase / UDP-sugar diphosphatase: B2K_34995.
2) Guanosine <=> Guanine. Guanosine + Orthophosphate <=> Guanine + alpha-D-Ribose 1-phosphate (R02147, EC 2.4.2.1). Catalysed by purine-nucleoside phosphorylase: B2K_14975, B2K_14980; purine-nucleoside phosphorylase: deoD; purine-nucleoside/S-methyl-5'-thioadenosine phosphorylase / adenosine deaminase: B2K_28005; purine/pyrimidine-nucleoside phosphorylase: B2K_02990.
3) Guanine => Xanthine. Reaction R01676. No gene is listed for this step.
4) Xanthine => Urate. Reaction R02103 (B2K_17810, B2K_17805, B2K_17815), as in step 7 of module M00958.

## Further reactions
  Adenine <=> AMP. AMP + Diphosphate <=> Adenine + 5-Phospho-alpha-D-ribose 1-diphosphate (R00190, EC 2.4.2.7). Catalysed by adenine phosphoribosyltransferase: B2K_30565.
  Adenine => Hypoxanthine. Adenine + H2O <=> Hypoxanthine + Ammonia (R01244, EC 3.5.4.2). Catalysed by adenine deaminase: B2K_36665.
  Hypoxanthine => IMP. IMP + Diphosphate <=> Hypoxanthine + 5-Phospho-alpha-D-ribose 1-diphosphate (R01132, EC 2.4.2.8). Catalysed by hypoxanthine phosphoribosyltransferase: B2K_35925.
  dGTP => Deoxyguanosine. dGTP + H2O <=> Deoxyguanosine + Triphosphate (R01856, EC 3.1.5.1). Catalysed by dGTPase: B2K_01495.
  dGMP => Deoxyguanosine. dGMP + H2O <=> Deoxyguanosine + Orthophosphate (R01968, EC 3.1.3.5, 3.1.3.89). Catalysed by 5'-nucleotidase: B2K_07505; 2',3'-cyclic-nucleotide 2'-phosphodiesterase / 3'-nucleotidase / 5'-nucleotidase: B2K_30200; 5'-deoxynucleotidase: B2K_08170; 5'-nucleotidase / UDP-sugar diphosphatase: B2K_34995.
  Deoxyguanosine <=> Guanine. Deoxyguanosine + Orthophosphate <=> Guanine + 2-Deoxy-D-ribose 1-phosphate (R01969, EC 2.4.2.1). Catalysed by purine-nucleoside phosphorylase: B2K_14975, B2K_14980; purine-nucleoside phosphorylase: deoD.
  Guanine => GMP. GMP + Diphosphate <=> Guanine + 5-Phospho-alpha-D-ribose 1-diphosphate (R01229, EC 2.4.2.22, 2.4.2.8). Catalysed by hypoxanthine phosphoribosyltransferase: B2K_35925; xanthine phosphoribosyltransferase: B2K_09985, B2K_32735, B2K_37465.
  dGMP <=> dGDP. ATP + dGMP <=> ADP + dGDP (R02090, EC 2.7.4.8). Catalysed by guanylate kinase: B2K_02200, B2K_27155.
  Cytosine => Uracil. Cytosine + H2O <=> Uracil + Ammonia (R00974, EC 3.5.4.1). Catalysed by cytosine/creatinine deaminase: B2K_17850, B2K_17870.
  Uracil => UMP. UMP + Diphosphate <=> Uracil + 5-Phospho-alpha-D-ribose 1-diphosphate (R00966, EC 2.4.2.9). Catalysed by uracil phosphoribosyltransferase: upp (B2K_00195); pyrimidine operon attenuation protein / uracil phosphoribosyltransferase: B2K_27935.
  UMP => Uridine. UMP + H2O <=> Uridine + Orthophosphate (R00963, EC 3.1.3.5). Catalysed by 5'-nucleotidase: B2K_07505; 2',3'-cyclic-nucleotide 2'-phosphodiesterase / 3'-nucleotidase / 5'-nucleotidase: B2K_30200; 5'-nucleotidase / UDP-sugar diphosphatase: B2K_34995.
  Uridine => UMP. ATP + Uridine <=> ADP + UMP (R00964, EC 2.7.1.48). Catalysed by uridine kinase: B2K_11190, B2K_17205.
  Uridine => UMP. GTP + Uridine <=> GDP + UMP (R00968, EC 2.7.1.48). Catalysed by uridine kinase: B2K_11190, B2K_17205.
  Uridine <=> Uracil. Uridine + Orthophosphate <=> Uracil + alpha-D-Ribose 1-phosphate (R01876, EC 2.4.2.2). Catalysed by pyrimidine-nucleoside phosphorylase: deoA (B2K_24330); purine/pyrimidine-nucleoside phosphorylase: B2K_02990.
  CMP => Cytidine. CMP + H2O <=> Cytidine + Orthophosphate (R00511, EC 3.1.3.5). Catalysed by 5'-nucleotidase: B2K_07505; 2',3'-cyclic-nucleotide 2'-phosphodiesterase / 3'-nucleotidase / 5'-nucleotidase: B2K_30200; 5'-nucleotidase / UDP-sugar diphosphatase: B2K_34995.
  Cytidine => CMP. ATP + Cytidine <=> ADP + CMP (R00513, EC 2.7.1.48). Catalysed by uridine kinase: B2K_11190, B2K_17205.
  CMP <=> CDP. ATP + CMP <=> ADP + CDP (R00512, EC 2.7.4.25). Catalysed by CMP/dCMP kinase: B2K_15225.
  Cytidine => CMP. GTP + Cytidine <=> GDP + CMP (R00517, EC 2.7.1.48). Catalysed by uridine kinase: B2K_11190, B2K_17205.
  Cytidine => Uridine. Cytidine + H2O <=> Uridine + Ammonia (R01878, EC 3.5.4.5). Catalysed by cytidine deaminase: B2K_24350, B2K_28320.
  Cytidine <=> Cytosine. Cytidine + Orthophosphate <=> Cytosine + alpha-D-Ribose 1-phosphate (R02296, EC 2.4.2.2). Catalysed by pyrimidine-nucleoside phosphorylase: deoA; purine/pyrimidine-nucleoside phosphorylase: B2K_02990.
  dCMP => dUMP. dCMP + H2O <=> dUMP + Ammonia (R01663, EC 3.5.4.12). Catalysed by dCMP deaminase: B2K_28595.
  dUMP => dUDP. ATP + dUMP <=> ADP + dUDP (R02098, EC 2.7.4.9). Catalysed by dTMP kinase: B2K_36140.
  dUMP => Deoxyuridine. dUMP + H2O <=> Deoxyuridine + Orthophosphate (R02102, EC 3.1.3.5, 3.1.3.89). Catalysed by 5'-nucleotidase: B2K_07505; 2',3'-cyclic-nucleotide 2'-phosphodiesterase / 3'-nucleotidase / 5'-nucleotidase: B2K_30200; 5'-deoxynucleotidase: B2K_08170; 5'-nucleotidase / UDP-sugar diphosphatase: B2K_34995.
  Deoxyuridine => dUMP. ATP + Deoxyuridine <=> ADP + dUMP (R02099, EC 2.7.1.21). Catalysed by thymidine kinase: B2K_34965.
  dCMP => Deoxycytidine. dCMP + H2O <=> Deoxycytidine + Orthophosphate (R01664, EC 3.1.3.5, 3.1.3.89). Catalysed by 5'-nucleotidase: B2K_07505; 2',3'-cyclic-nucleotide 2'-phosphodiesterase / 3'-nucleotidase / 5'-nucleotidase: B2K_30200; 5'-deoxynucleotidase: B2K_08170; 5'-nucleotidase / UDP-sugar diphosphatase: B2K_34995.
  dCMP <=> dCDP. ATP + dCMP <=> ADP + dCDP (R01665, EC 2.7.4.25). Catalysed by CMP/dCMP kinase: B2K_15225.
  Deoxycytidine => Deoxyuridine. Deoxycytidine + H2O <=> Deoxyuridine + Ammonia (R02485, EC 3.5.4.5). Catalysed by cytidine deaminase: B2K_24350, B2K_28320.
  dTMP => Thymidine. dTMP + H2O <=> Thymidine + Orthophosphate (R01569, EC 3.1.3.5, 3.1.3.89). Catalysed by 5'-nucleotidase: B2K_07505; 2',3'-cyclic-nucleotide 2'-phosphodiesterase / 3'-nucleotidase / 5'-nucleotidase: B2K_30200; 5'-deoxynucleotidase: B2K_08170; 5'-nucleotidase / UDP-sugar diphosphatase: B2K_34995.
  Thymidine => dTMP. ATP + Thymidine <=> ADP + dTMP (R01567, EC 2.7.1.21). Catalysed by thymidine kinase: B2K_34965.
  Thymidine <=> Thymine. Thymidine + Orthophosphate <=> Thymine + 2-Deoxy-D-ribose 1-phosphate (R01570, EC 2.4.2.2). Catalysed by pyrimidine-nucleoside phosphorylase: deoA; purine/pyrimidine-nucleoside phosphorylase: B2K_02990.
  dTTP => dTMP. dTTP + H2O <=> dTMP + Diphosphate (R11323, EC 3.6.1.-). Catalysed by nucleoside triphosphate pyrophosphatase: B2K_30795.
  Adenosine <=> Adenine. Adenosine + Orthophosphate <=> Adenine + alpha-D-Ribose 1-phosphate (R01561, EC 2.4.2.1). Catalysed by purine-nucleoside phosphorylase: B2K_14975, B2K_14980; purine-nucleoside phosphorylase: deoD; purine-nucleoside/S-methyl-5'-thioadenosine phosphorylase / adenosine deaminase: B2K_28005; purine/pyrimidine-nucleoside phosphorylase: B2K_02990.
  Xanthine => Xanthosine 5'-phosphate. Xanthosine 5'-phosphate + Diphosphate <=> Xanthine + 5-Phospho-alpha-D-ribose 1-diphosphate (R02142, EC 2.4.2.22, 2.4.2.8). Catalysed by hypoxanthine phosphoribosyltransferase: B2K_35925; xanthine phosphoribosyltransferase: B2K_09985, B2K_32735, B2K_37465.
  Xanthosine 5'-phosphate => Xanthosine. Xanthosine 5'-phosphate + H2O <=> Xanthosine + Orthophosphate (R02719, EC 3.1.3.5). Catalysed by 5'-nucleotidase: B2K_07505; 2',3'-cyclic-nucleotide 2'-phosphodiesterase / 3'-nucleotidase / 5'-nucleotidase: B2K_30200; 5'-nucleotidase / UDP-sugar diphosphatase: B2K_34995.
  Xanthosine <=> Xanthine. Xanthosine + Orthophosphate <=> Xanthine + alpha-D-Ribose 1-phosphate (R02297, EC 2.4.2.1). Catalysed by purine-nucleoside phosphorylase: B2K_14975, B2K_14980; purine-nucleoside phosphorylase: deoD; purine/pyrimidine-nucleoside phosphorylase: B2K_02990.
  UTP => UMP. UTP + H2O <=> UMP + Diphosphate (R00662, EC 3.6.1.-). Catalysed by nucleoside triphosphate pyrophosphatase: B2K_30795.
  CTP => CMP. CTP + H2O <=> CMP + Diphosphate (R00515, EC 3.6.1.-). Catalysed by nucleoside triphosphate pyrophosphatase: B2K_30795.
  XTP => Xanthosine 5'-phosphate. XTP + H2O <=> Xanthosine 5'-phosphate + Diphosphate (R02720, EC 3.6.1.66). Catalysed by XTP/dITP diphosphohydrolase: B2K_30995.
  dIDP <=> dITP. ATP + dIDP <=> ADP + dITP (R03530, EC 2.7.4.6). Catalysed by nucleoside-diphosphate kinase: B2K_14310, B2K_15350.
  dITP => 2'-Deoxyinosine 5'-phosphate. dITP + H2O <=> 2'-Deoxyinosine 5'-phosphate + Diphosphate (R03531, EC 3.6.1.66). Catalysed by XTP/dITP diphosphohydrolase: B2K_30995.
  2'-Deoxyinosine 5'-phosphate => Deoxyinosine. 2'-Deoxyinosine 5'-phosphate + H2O <=> Deoxyinosine + Orthophosphate (R12958, EC 3.1.3.5, 3.1.3.89). Catalysed by 5'-nucleotidase: B2K_07505; 2',3'-cyclic-nucleotide 2'-phosphodiesterase / 3'-nucleotidase / 5'-nucleotidase: B2K_30200; 5'-deoxynucleotidase: B2K_08170; 5'-nucleotidase / UDP-sugar diphosphatase: B2K_34995.
  Deoxyinosine <=> Hypoxanthine. Deoxyinosine + Orthophosphate <=> Hypoxanthine + 2-Deoxy-D-ribose 1-phosphate (R02748, EC 2.4.2.1). Catalysed by purine-nucleoside phosphorylase: B2K_14975, B2K_14980; purine-nucleoside phosphorylase: deoD.
  IDP <=> ITP. ATP + IDP <=> ADP + ITP (R00722, EC 2.7.4.6). Catalysed by nucleoside-diphosphate kinase: B2K_14310, B2K_15350.
  dAMP <=> dADP. ATP + dAMP <=> ADP + dADP (R01547, EC 2.7.4.3). Catalysed by adenylate kinase: B2K_35555.
  dAMP => Deoxyadenosine. dAMP + H2O <=> Deoxyadenosine + Orthophosphate (R02088, EC 3.1.3.5, 3.1.3.89). Catalysed by 5'-nucleotidase: B2K_07505; 2',3'-cyclic-nucleotide 2'-phosphodiesterase / 3'-nucleotidase / 5'-nucleotidase: B2K_30200; 5'-deoxynucleotidase: B2K_08170; 5'-nucleotidase / UDP-sugar diphosphatase: B2K_34995.
  Deoxyadenosine <=> Adenine. Deoxyadenosine + Orthophosphate <=> Adenine + 2-Deoxy-D-ribose 1-phosphate (R02557, EC 2.4.2.1). Catalysed by purine-nucleoside phosphorylase: B2K_14975, B2K_14980; purine-nucleoside phosphorylase: deoD.

## Modules complete in this genome
  Adenine ribonucleotide biosynthesis, IMP => ADP,ATP (M00049)
  Guanine ribonucleotide biosynthesis, IMP => GDP,GTP (M00050)
  Pyrimidine ribonucleotide biosynthesis, UMP => UDP/UTP,CDP/CTP (M00052)
  Deoxyribonucleotide biosynthesis, ADP/GDP/CDP/UDP => dATP/dGTP/dCTP/dUTP (M00053)
  Pyrimidine deoxyribonucleotide biosynthesis, UDP => dTTP (M00938)
  Adenine ribonucleotide degradation, AMP => Urate (M00958)
